2-Oxocarboxylic acid metabolism - Campylobacter fetus subsp. testudinum 03-427
KEGG pathway camp01210
Organism: Campylobacter fetus subsp. testudinum 03-427 (Prokaryotes > Bacteria > Campylobacterota > Campylobacter)
Projected from a reference pathway through KEGG orthologs, so not all of it need apply to this organism.
Class: Pathway map

[Valine/isoleucine biosynthesis, pyruvate => valine / 2-oxobutanoate => isoleucine (module M00019, complete in this genome)]
1. Pyruvate => (S)-2-Acetolactate. (S)-2-Acetolactate + CO2 <=> 2 Pyruvate (R00226, EC 2.2.1.6). Catalysed by acetolactate synthase I/II/III large subunit: ilvI (CFT03427_0810); acetolactate synthase I/III small subunit: ilvH (CFT03427_0811).
2. (S)-2-Acetolactate <=> 3-Hydroxy-3-methyl-2-oxobutanoic acid (R05071, EC 1.1.1.86). Catalysed by ketol-acid reductoisomerase: ilvC (CFT03427_1104).
3. 3-Hydroxy-3-methyl-2-oxobutanoic acid => (R)-2,3-Dihydroxy-3-methylbutanoate. (R)-2,3-Dihydroxy-3-methylbutanoate + NADP+ <=> 3-Hydroxy-3-methyl-2-oxobutanoic acid + NADPH + H+ (R04440, EC 1.1.1.86). Catalysed by ketol-acid reductoisomerase: ilvC.
- Alternative to steps 2-3: (S)-2-Acetolactate => (R)-2,3-Dihydroxy-3-methylbutanoate. (R)-2,3-Dihydroxy-3-methylbutanoate + NADP+ <=> (S)-2-Acetolactate + NADPH + H+ (R04439, EC 1.1.1.86). Catalysed by ketol-acid reductoisomerase: ilvC.
4. (R)-2,3-Dihydroxy-3-methylbutanoate => 3-Methyl-2-oxobutanoic acid. (R)-2,3-Dihydroxy-3-methylbutanoate <=> 3-Methyl-2-oxobutanoic acid + H2O (R04441, EC 4.2.1.9). Catalysed by dihydroxy-acid dehydratase: ilvD (CFT03427_1696).
5. 3-Methyl-2-oxobutanoic acid <=> L-Valine. L-Valine + 2-Oxoglutarate <=> 3-Methyl-2-oxobutanoic acid + L-Glutamate (R01214, EC 2.6.1.42). Catalysed by branched-chain amino acid aminotransferase: ilvE (CFT03427_0310).
6. New starting compound: 2-Oxobutanoate => (S)-2-Aceto-2-hydroxybutanoate. Pyruvate + 2-Oxobutanoate <=> (S)-2-Aceto-2-hydroxybutanoate + CO2 (R08648, EC 2.2.1.6). Catalysed by acetolactate synthase I/II/III large subunit: ilvI; acetolactate synthase I/III small subunit: ilvH.
7. (S)-2-Aceto-2-hydroxybutanoate <=> (R)-3-Hydroxy-3-methyl-2-oxopentanoate (R05069, EC 1.1.1.86). Catalysed by ketol-acid reductoisomerase: ilvC.
8. (R)-3-Hydroxy-3-methyl-2-oxopentanoate => (R)-2,3-Dihydroxy-3-methylpentanoate. (R)-2,3-Dihydroxy-3-methylpentanoate + NADP+ <=> (R)-3-Hydroxy-3-methyl-2-oxopentanoate + NADPH + H+ (R05068, EC 1.1.1.86). Catalysed by ketol-acid reductoisomerase: ilvC.
9. (R)-2,3-Dihydroxy-3-methylpentanoate => (S)-3-Methyl-2-oxopentanoic acid. (R)-2,3-Dihydroxy-3-methylpentanoate <=> (S)-3-Methyl-2-oxopentanoic acid + H2O (R05070, EC 4.2.1.9). Catalysed by dihydroxy-acid dehydratase: ilvD.
10. (S)-3-Methyl-2-oxopentanoic acid <=> L-Isoleucine. L-Isoleucine + 2-Oxoglutarate <=> (S)-3-Methyl-2-oxopentanoic acid + L-Glutamate (R02199, EC 2.6.1.42). Catalysed by branched-chain amino acid aminotransferase: ilvE.

[Citrate cycle, first carbon oxidation, oxaloacetate => 2-oxoglutarate (module M00010, complete in this genome)]
1. Oxaloacetate + Acetyl-CoA => Citrate. Citrate + CoA <=> Acetyl-CoA + H2O + Oxaloacetate (R00351, EC 2.3.3.1). Catalysed by citrate synthase: gltA (CFT03427_0188).
2. Citrate => Isocitrate. Citrate <=> cis-Aconitate + H2O (R01325, EC 4.2.1.3). Catalysed by aconitate hydratase 2 / 2-methylisocitrate dehydratase: acnB (CFT03427_0977). Then: Isocitrate <=> cis-Aconitate + H2O (R01900, EC 4.2.1.3). Catalysed by aconitate hydratase 2 / 2-methylisocitrate dehydratase: acnB. Alternatively: Citrate <=> Isocitrate (R01324, EC 4.2.1.3). Catalysed by aconitate hydratase 2 / 2-methylisocitrate dehydratase: acnB.
3. Isocitrate => 2-Oxoglutarate. Isocitrate + NADP+ <=> Oxalosuccinate + NADPH + H+ (R01899, EC 1.1.1.42). Catalysed by isocitrate dehydrogenase: icd (CFT03427_0906). Then: Oxalosuccinate <=> 2-Oxoglutarate + CO2 (R00268, EC 1.1.1.42). Catalysed by isocitrate dehydrogenase: icd. Alternatively: Isocitrate + NADP+ <=> 2-Oxoglutarate + CO2 + NADPH + H+ (R00267, EC 1.1.1.42). Catalysed by isocitrate dehydrogenase: icd.

[Ornithine biosynthesis, glutamate => ornithine (module M00028, complete in this genome)]
1. L-Glutamate => N-Acetyl-L-glutamate. Acetyl-CoA + L-Glutamate <=> CoA + N-Acetyl-L-glutamate (R00259, EC 2.3.1.1). Catalysed by amino-acid N-acetyltransferase: CFT03427_1162; glutamate N-acetyltransferase / amino-acid N-acetyltransferase: argJ (CFT03427_0963).
2. N-Acetyl-L-glutamate => N-Acetyl-L-glutamate 5-phosphate. ATP + N-Acetyl-L-glutamate <=> ADP + N-Acetyl-L-glutamate 5-phosphate (R02649, EC 2.7.2.8). Catalysed by acetylglutamate kinase: argB (CFT03427_1060).
3. N-Acetyl-L-glutamate 5-phosphate => N-Acetyl-L-glutamate 5-semialdehyde. N-Acetyl-L-glutamate 5-semialdehyde + Orthophosphate + NADP+ <=> N-Acetyl-L-glutamate 5-phosphate + NADPH + H+ (R03443, EC 1.2.1.38). Catalysed by N-acetyl-gamma-glutamyl-phosphate reductase: argC (CFT03427_0337).
4. N-Acetyl-L-glutamate 5-semialdehyde => N-Acetylornithine. N-Acetylornithine + 2-Oxoglutarate <=> N-Acetyl-L-glutamate 5-semialdehyde + L-Glutamate (R02283, EC 2.6.1.11). Catalysed by acetylornithine/N-succinyldiaminopimelate aminotransferase: argD (CFT03427_0918).
5. N-Acetylornithine => L-Ornithine. N-Acetylornithine + L-Glutamate <=> L-Ornithine + N-Acetyl-L-glutamate (R02282, EC 2.3.1.35). Catalysed by glutamate N-acetyltransferase / amino-acid N-acetyltransferase: argJ.

[Leucine biosynthesis, 2-oxoisovalerate => 2-oxoisocaproate (module M00432, complete in this genome)]
1. 3-Methyl-2-oxobutanoic acid + Acetyl-CoA => alpha-Isopropylmalate. alpha-Isopropylmalate + CoA <=> Acetyl-CoA + 3-Methyl-2-oxobutanoic acid + H2O (R01213, EC 2.3.3.13). Catalysed by 2-isopropylmalate synthase: CFT03427_0681, leuA (CFT03427_1309).
2. alpha-Isopropylmalate => (2R,3S)-3-Isopropylmalate. alpha-Isopropylmalate <=> 2-Isopropylmaleate + H2O (R03968, EC 4.2.1.33). Catalysed by 3-isopropylmalate/(R)-2-methylmalate dehydratase large subunit: leuC (CFT03427_0205); 3-isopropylmalate/(R)-2-methylmalate dehydratase small subunit: leuD (CFT03427_1000). Then: (2R,3S)-3-Isopropylmalate <=> 2-Isopropylmaleate + H2O (R04001, EC 4.2.1.33). Catalysed by 3-isopropylmalate/(R)-2-methylmalate dehydratase large subunit: leuC; 3-isopropylmalate/(R)-2-methylmalate dehydratase small subunit: leuD.
3. (2R,3S)-3-Isopropylmalate => 4-Methyl-2-oxopentanoate. (2R,3S)-3-Isopropylmalate + NAD+ <=> (2S)-2-Isopropyl-3-oxosuccinate + NADH + H+ (R04426, EC 1.1.1.85). Catalysed by 3-isopropylmalate dehydrogenase: leuB (CFT03427_0999). Then: 4-Methyl-2-oxopentanoate + CO2 <=> (2S)-2-Isopropyl-3-oxosuccinate (R01652). Non-enzymatic.

[Isoleucine biosynthesis, pyruvate => 2-oxobutanoate (module M00535, partly present)]
1. Pyruvate => (R)-2-Methylmalate. Reaction R07399. No gene is listed for this step.
2. (R)-2-Methylmalate => 2-Methylmaleate. (R)-2-Methylmalate <=> 2-Methylmaleate + H2O (R03896, EC 4.2.1.35). Catalysed by 3-isopropylmalate/(R)-2-methylmalate dehydratase large subunit: leuC; 3-isopropylmalate/(R)-2-methylmalate dehydratase small subunit: leuD.
3. 2-Methylmaleate => D-erythro-3-Methylmalate. 2-Methylmaleate + H2O <=> D-erythro-3-Methylmalate (R03898, EC 4.2.1.35). Catalysed by 3-isopropylmalate/(R)-2-methylmalate dehydratase large subunit: leuC; 3-isopropylmalate/(R)-2-methylmalate dehydratase small subunit: leuD.
4. D-erythro-3-Methylmalate => 2-Oxobutanoate. 2-Oxobutanoate + CO2 + NADH + H+ <=> D-erythro-3-Methylmalate + NAD+ (R00994, EC 1.1.1.85). Catalysed by 3-isopropylmalate dehydrogenase: leuB.

[Further reactions]
- L-Aspartate => 4-Phospho-L-aspartate. ATP + L-Aspartate <=> ADP + 4-Phospho-L-aspartate (R00480, EC 2.7.2.4). Catalysed by aspartate kinase: lysC (CFT03427_1093).
- 4-Phospho-L-aspartate => L-Aspartate 4-semialdehyde. L-Aspartate 4-semialdehyde + Orthophosphate + NADP+ <=> 4-Phospho-L-aspartate + NADPH + H+ (R02291, EC 1.2.1.11). Catalysed by aspartate-semialdehyde dehydrogenase: asd (CFT03427_1422).
- Links 2-Oxoglutarate + L-Phenylalanine and L-Glutamate + Phenylpyruvate. L-Phenylalanine + 2-Oxoglutarate <=> Phenylpyruvate + L-Glutamate (R00694, EC 2.6.1.1). Catalysed by aspartate aminotransferase: aspB (CFT03427_0893).
- Links 2-Oxoglutarate + L-Tyrosine and L-Glutamate + 3-(4-Hydroxyphenyl)pyruvate. L-Tyrosine + 2-Oxoglutarate <=> 3-(4-Hydroxyphenyl)pyruvate + L-Glutamate (R00734, EC 2.6.1.1). Catalysed by aspartate aminotransferase: aspB.
- 2-Oxoglutarate => Succinyl-CoA. 2 Reduced ferredoxin + Succinyl-CoA + CO2 + 2 H+ <=> 2 Oxidized ferredoxin + 2-Oxoglutarate + CoA (R01197, EC 1.2.7.11, 1.2.7.3). Catalysed by 2-oxoglutarate/2-oxoacid ferredoxin oxidoreductase subunit alpha: oorA (CFT03427_0901); 2-oxoglutarate/2-oxoacid ferredoxin oxidoreductase subunit beta: oorB (CFT03427_0900); 2-oxoglutarate ferredoxin oxidoreductase subunit delta: oorD (CFT03427_0902); 2-oxoglutarate ferredoxin oxidoreductase subunit gamma: oorC (CFT03427_0899).
- Pyruvate => Acetyl-CoA. 2 Reduced ferredoxin + Acetyl-CoA + CO2 + 2 H+ <=> 2 Oxidized ferredoxin + Pyruvate + CoA (R01196, EC 1.2.7.1, 1.2.7.11). Catalysed by 2-oxoglutarate/2-oxoacid ferredoxin oxidoreductase subunit alpha: oorA; 2-oxoglutarate/2-oxoacid ferredoxin oxidoreductase subunit beta: oorB; pyruvate-ferredoxin/flavodoxin oxidoreductase: por (CFT03427_0401).
- Pyruvate => Acetyl-CoA. Pyruvate + CoA + Oxidized flavodoxin <=> Acetyl-CoA + CO2 + Reduced flavodoxin (R10866, EC 1.2.8.1). Catalysed by pyruvate-ferredoxin/flavodoxin oxidoreductase: por.
- 2-Oxobutanoate <=> (S)-2-Aminobutanoate. (S)-2-Aminobutanoate + 2-Oxoglutarate <=> 2-Oxobutanoate + L-Glutamate (R10991, EC 2.6.1.42). Catalysed by branched-chain amino acid aminotransferase: ilvE.
- Oxaloacetate <=> L-Aspartate. L-Aspartate + 2-Oxoglutarate <=> Oxaloacetate + L-Glutamate (R00355, EC 2.6.1.1). Catalysed by aspartate aminotransferase: aspB.
- alpha-Isopropylmalate => (2R,3S)-3-Isopropylmalate. (2R,3S)-3-Isopropylmalate <=> alpha-Isopropylmalate (R10170, EC 4.2.1.33). Catalysed by 3-isopropylmalate/(R)-2-methylmalate dehydratase large subunit: leuC; 3-isopropylmalate/(R)-2-methylmalate dehydratase small subunit: leuD.
- (2R,3S)-3-Isopropylmalate => 4-Methyl-2-oxopentanoate. (2R,3S)-3-Isopropylmalate + NAD+ <=> 4-Methyl-2-oxopentanoate + CO2 + NADH + H+ (R10052, EC 1.1.1.85). Catalysed by 3-isopropylmalate dehydrogenase: leuB.
- 4-Methyl-2-oxopentanoate <=> L-Leucine. L-Leucine + 2-Oxoglutarate <=> 4-Methyl-2-oxopentanoate + L-Glutamate (R01090, EC 2.6.1.42). Catalysed by branched-chain amino acid aminotransferase: ilvE.
- 2-(2'-Methylthio)ethylmalic acid <=> 3-(2'-Methylthio)ethylmalic acid (R08620, EC 4.2.1.170). Catalysed by 3-isopropylmalate/(R)-2-methylmalate dehydratase large subunit: leuC.
- Links 2-Oxo-5-methylthiopentanoic acid and Homomethionine. 2-Oxo-5-methylthiopentanoic acid + L-Amino acid <=> Homomethionine + 2-Oxo acid (R08622, EC 2.6.1.-). Catalysed by branched-chain amino acid aminotransferase: ilvE.
- 2-(3'-Methylthio)propylmalic acid <=> 3-(3'-Methylthio)propylmalic acid (R08624, EC 4.2.1.170). Catalysed by 3-isopropylmalate/(R)-2-methylmalate dehydratase large subunit: leuC.
- Links 2-Oxo-6-methylthiohexanoic acid and Dihomomethionine. 2-Oxo-6-methylthiohexanoic acid + L-Amino acid <=> Dihomomethionine + 2-Oxo acid (R08626, EC 2.6.1.-). Catalysed by branched-chain amino acid aminotransferase: ilvE.
- 2-(4'-Methylthio)butylmalic acid <=> 3-(4'-Methylthio)butylmalic acid (R08628, EC 4.2.1.170). Catalysed by 3-isopropylmalate/(R)-2-methylmalate dehydratase large subunit: leuC.
- 2-(5'-Methylthio)pentylmalic acid <=> 3-(5'-Methylthio)pentylmalic acid (R08634, EC 4.2.1.170). Catalysed by 3-isopropylmalate/(R)-2-methylmalate dehydratase large subunit: leuC.
- 2-(6'-Methylthio)hexylmalic acid <=> 3-(6'-Methylthio)hexylmalic acid (R08641, EC 4.2.1.170). Catalysed by 3-isopropylmalate/(R)-2-methylmalate dehydratase large subunit: leuC.
- 2-(7'-Methylthio)heptylmalic acid <=> 3-(7'-Methylthio)heptylmalic acid (R08645, EC 4.2.1.170). Catalysed by 3-isopropylmalate/(R)-2-methylmalate dehydratase large subunit: leuC.

[Modules complete in this genome]
- Valine/isoleucine biosynthesis, pyruvate => valine / 2-oxobutanoate => isoleucine (M00019)
- Ornithine biosynthesis, glutamate => ornithine (M00028)
- Citrate cycle, first carbon oxidation, oxaloacetate => 2-oxoglutarate (M00010)
- Leucine biosynthesis, 2-oxoisovalerate => 2-oxoisocaproate (M00432)
- Pyruvate oxidation, pyruvate => acetyl-CoA (M00307)
